1423822.8 (Tjmoutinho/Lactobacillus): genome-scale metabolic model of Loigolactobacillus coryniformis subsp. torquens DSM 20004 = KCTC 3535
File 1423822.8.xml in the GitHub repository Tjmoutinho/Lactobacillus.

The model has 1098 reactions, 1152 metabolites and 604 genes. Metabolites by compartment: cytosol 1053, extracellular 99.
The model file names no subsystems; reactions are grouped by the subsystem or pathway that their identifiers have in BiGG, VMH, KEGG or MetaCyc, so a group may be only a fragment of its pathway.

Subsystems (reactions, genes):
- Reactions with no subsystem: 268, 221
- Transport: 104, 74
- Exchange and demand reactions: 100, 0
- Purine metabolism: 43, 40
- Pyrimidine metabolism: 38, 41
- Porphyrin and chlorophyll metabolism: 24, 14
- Glycolysis / Gluconeogenesis: 21, 28
- Glycine, serine and threonine metabolism: 21, 32
- Arginine and proline metabolism: 20, 15
- Pentose phosphate pathway: 16, 19
- Cysteine and methionine metabolism: 15, 16
- Galactose metabolism: 14, 15
- Pantothenate and CoA biosynthesis: 13, 9
- Alanine, aspartate and glutamate metabolism: 13, 15
- Histidine metabolism: 13, 13
- One carbon pool by folate: 12, 9
- Phenylalanine, tyrosine and tryptophan biosynthesis: 12, 12
- Fatty acid biosynthesis: 12, 6
- Ubiquinone and other terpenoid-quinone biosynthesis: 12, 8
- Folate biosynthesis: 11, 8
- Amino sugar and nucleotide sugar metabolism: 11, 13
- Pyruvate metabolism: 10, 22
- Glyoxylate and dicarboxylate metabolism: 10, 8
- Propanoate metabolism: 9, 18
- Terpenoid backbone biosynthesis: 9, 11
- Nicotinate and nicotinamide metabolism: 9, 9
- Starch and sucrose metabolism: 8, 10
- Riboflavin metabolism: 8, 7
- Glycerophospholipid metabolism: 8, 9
- Peptidoglycan biosynthesis: 7, 5
- Streptomycin biosynthesis: 7, 8
- Lysine biosynthesis: 7, 4
- Vitamin B6 metabolism: 7, 6
- Pentose and glucuronate interconversions: 7, 11
- Thiamine metabolism: 7, 7
- Valine, leucine and isoleucine biosynthesis: 7, 6
- Fructose and mannose metabolism: 7, 8
- Naphthalene degradation: 7, 2
- Citrate cycle (TCA cycle): 6, 5
- Primary bile acid biosynthesis: 6, 3
- Anthocyanin biosynthesis: 6, 1
- Glutathione metabolism: 5, 7
- Methane metabolism: 4, 6
- Phenylpropanoid biosynthesis: 4, 1
- Phenylalanine metabolism: 4, 3
- Atrazine degradation: 4, 2
- Steroid biosynthesis: 4, 1
- Retinol metabolism: 4, 2
- Benzoate degradation: 4, 2
- Valine, leucine and isoleucine degradation: 4, 2
- Limonene and pinene degradation: 3, 2
- Taurine and hypotaurine metabolism: 3, 7
- Inositol phosphate metabolism: 3, 2
- Geraniol degradation: 3, 1
- Carbon fixation in photosynthetic organisms: 3, 3
- Tyrosine metabolism: 3, 5
- superpathway of chorismate metabolism: 3, 1
- Polycyclic aromatic hydrocarbon degradation: 3, 2
- Lysine degradation: 3, 2
- Drug metabolism - cytochrome P450: 3, 1
- Xylene degradation: 3, 2
- D-Glutamine and D-glutamate metabolism: 3, 3
- beta-Alanine metabolism: 2, 2
- Ascorbate and aldarate metabolism: 2, 2
- Arachidonic acid metabolism: 2, 1
- Ether lipid metabolism: 2, 1
- Aminobenzoate degradation: 2, 2
- Chloroalkane and chloroalkene degradation: 2, 1
- Butanoate metabolism: 2, 2
- Fatty Acid Degradation: 2, 1
- Tryptophan metabolism: 2, 1
- adenosylcobalamin biosynthesis II (aerobic): 2, 1
- D-Alanine metabolism: 2, 2
- Carotenoid biosynthesis: 2, 2
- Glycerolipid metabolism: 2, 2
- Zeatin biosynthesis: 2, 1
- long-chain fatty acid activation: 2, 1
- Drug metabolism - other enzymes: 2, 3
- S-adenosyl-L-methionine cycle I: 1, 1
- superpathway of purines degradation in plants: 1, 1
- homospermidine biosynthesis: 1, 1
- Ethylbenzene degradation: 1, 1
- (aminomethyl)phosphonate degradation: 1, 1
- Tropane, piperidine and pyridine alkaloid biosynthesis: 1, 1
- Phosphonate and phosphinate metabolism: 1, 1
- pyruvate fermentation to opines: 1, 1
- fructan biosynthesis: 1, 1
- glycerol degradation I: 1, 4
- citrate lyase activation: 1, 1
- Clavulanic acid biosynthesis: 1, 2
- Synthesis and degradation of ketone bodies: 1, 1
- succinoglycan biosynthesis: 1, 3
- DDT degradation: 1, 1
- Flavone and flavonol biosynthesis: 1, 1
- rubber biosynthesis: 1, 1
- Nitrogen metabolism: 1, 1
- Biotin metabolism: 1, 1
- sophoraflavanone G biosynthesis: 1, 1
- glycerol degradation V: 1, 3
- heterolactic fermentation: 1, 2
- ATP biosynthesis: 1, 5
- Dioxin degradation: 1, 1
- Lipopolysaccharide biosynthesis: 1, 1
- superpathway of methylglyoxal degradation: 1, 3
- aerobic respiration I (cytochrome c): 1, 1
- dibenzothiophene desulfurization: 1, 2
- Cyanoamino acid metabolism: 1, 1
- ophiobolin F biosynthesis: 1, 3
- Selenocompound metabolism: 1, 1
- Metabolism of xenobiotics by cytochrome P450: 1, 1
- Glycosphingolipid biosynthesis - ganglio series: 1, 1
- L-methionine salvage from L-homocysteine: 1, 1
- vicianin bioactivation: 1, 1
- L-lysine biosynthesis V: 1, 1
- Sesquiterpenoid and triterpenoid biosynthesis: 1, 1
- C5-Branched dibasic acid metabolism: 1, 1
- sedoheptulose bisphosphate bypass: 1, 3
- pentose phosphate pathway (oxidative branch) I: 1, 1
- Monoterpenoid biosynthesis: 1, 1
- superpathway of pentose and pentitol degradation: 1, 1
- L-leucine degradation I: 1, 0
- enterobacterial common antigen biosynthesis: 1, 0
- superpathway of ergosterol biosynthesis I: 1, 0
- poly(ribitol phosphate) wall teichoic acid biosynthesis I (B. subtilis): 1, 0
- superpathway of branched chain amino acid biosynthesis: 1, 0
- L-isoleucine degradation I: 1, 0

Biomass reaction GramPositiveBiomass auto biomass: 41.2914 ATP + 0.00793966 NAD + 0.00793966 NADP + 0.00793966 CoA + 0.00793966 FAD + 0.00793966 Pyridoxal phosphate + 0.00793966 S-Adenosyl-L-methionine + 0.261005 L-Glutamate + 0.00793966 Heme + 0.00793966 Mn2+ + 0.409331 Glycine + 0.00793966 Zn2+ + 0.267561 L-Alanine + 0.0424026 GTP + 0.323695 L-Lysine + 0.148326 L-Aspartate + 0.00793966 GSH + 0.00793966 Sulfate + 0.193398 L-Arginine + 0.0261242 CTP + 0.261005 L-Glutamine + 0.216753 L-Serine + 0.00793966 TPP + 0.00793966 Cu2+ + 0.113498 L-Methionine + 0.0282247 UTP + 0.00793966 Ca2+ + 0.0544956 L-Tryptophan + 0.176189 L-Phenylalanine + 41.257 H+ + 0.11104 L-Tyrosine + 0.056954 L-Cysteine + 0.00793966 Tetrahydrofolate + 0.00793966 Cl- + 0.34746 L-Leucine + 0.0152894 dATP + 0.00793966 Putrescine + 0.0819482 L-Histidine + 0.161028 L-Proline + 0.148326 L-Asparagine + 0.00793966 Co2+ + 0.307716 L-Valine + 0.186842 L-Threonine + 0.00793966 Calomide + 0.00793966 10-Formyltetrahydrofolate + 0.00793966 K+ + 0.00793966 Riboflavin + 0.0115859 dGTP + 0.00793966 Mg + 0.00793966 Spermidine + 0.270429 L-Isoleucine + 0.00793966 5-Methyltetrahydrofolate + 0.0115859 dCTP + 0.0152894 TTP + 0.00793966 Siroheme + 0.00180606 Bactoprenyl diphosphate + 0.00793966 Fe2+ + 0.00793966 fe3 + 0.00180606 tcam + 0.00793966 ACP + 0.00793966 2-Demethylmenaquinone 8 + 0.00793966 Menaquinone 8 + 0.00858713 phosphatidylethanolamine dioctadecanoyl + 0.00858713 Phosphatidylglycerol dioctadecanoyl + 0.00793966 Ubiquinone-8 + 0.00180606 Peptidoglycan polymer (n subunits) + 0.00180606 glycerol teichoic acid (n=45), linked, unsubstituted + 0.00180606 glycerol teichoic acid (n=45), linked, D-ala substituted + 0.00180606 glycerol teichoic acid (n=45), linked, glucose substituted + 0.00858713 Diisoheptadecanoylphosphatidylethanolamine + 0.00858713 Dianteisoheptadecanoylphosphatidylethanolamine + 0.00858713 Diisoheptadecanoylphosphatidylglycerol + 0.00858713 Dianteisoheptadecanoylphosphatidylglycerol + 0.00180606 Stearoyllipoteichoic acid (n=24), linked, unsubstituted + 0.00180606 Isoheptadecanoyllipoteichoic acid (n=24), linked, unsubstituted + 0.00180606 Anteisoheptadecanoyllipoteichoic acid (n=24), linked, unsubstituted + 0.00180606 Stearoyllipoteichoic acid (n=24), linked, glucose substituted + 0.00180606 Isoheptadecanoyllipoteichoic acid (n=24), linked, glucose substituted + 0.00180606 Anteisoheptadecanoyllipoteichoic acid (n=24), linked, glucose substituted + 0.00180606 Stearoyllipoteichoic acid (n=24), linked, N-acetyl-D-glucosamine + 0.00180606 Isoheptadecanoyllipoteichoic acid (n=24), linked, N-acetyl-D-glucosamine + 0.00180606 Anteisoheptadecanoyllipoteichoic acid (n=24), linked, N-acetyl-D-glucosamine + 0.00180606 Stearoyllipoteichoic acid (n=24), linked, D-alanine substituted + 0.00180606 Isoheptadecanoyllipoteichoic acid (n=24), linked, D-alanine substituted + 0.00180606 Anteisoheptadecanoyllipoteichoic acid (n=24), linked, D-alanine substituted + 0.00858713 Stearoylcardiolipin (B. subtilis) + 0.00858713 Isoheptadecanoylcardiolipin (B. subtilis) + 0.00858713 Anteisoheptadecanoylcardiolipin (B. subtilis) + Protein biosynthesis + DNA replication + RNA transcription => 45.354 H2O + 41.257 ADP + 41.2491 Phosphate + 0.184897 PPi + 0.00793966 Dimethylbenzimidazole + 0.00793966 Cobinamide + Biomass + 0.00793966 apo-ACP + 0.00722423 Peptidoglycan polymer (n-1 subunits)